Retinol metabolism in Crinalium epipsammum PCC 9333
Subsystem of Path2Models BMID000000142167, a genome-scale metabolic model of Crinalium epipsammum PCC 9333. It holds 2 reactions and 1 gene.
The model assigns no subsystems; reactions are grouped by the KEGG pathway of their KEGG reaction, so a group may be only a fragment of its pathway. Arrows are two-way because the pipeline did not curate directions.

1. retinol:NAD+ oxidoreductase (MNXR4592_i), EC 1.1.1.1, 1.1.1.105
   H(+) + NADH(2-) + retinal <=> all-trans-retinol + NAD(+)  (intracellular)
   Genes: Cri9333_1593

2. retinol: NADP+ oxidoreductase (MNXR4593_i), EC 1.1.1.-, 1.1.1.105, 1.1.1.300
   H(+) + retinal + NADPH <=> all-trans-retinol + NADP(+)  (intracellular)
   Genes: Cri9333_1593